Arginine and proline metabolism in Staphylococcus aureus M1198
Subsystem of AGORA2 Staphylococcus aureus M1198, a genome-scale metabolic model of Staphylococcus aureus M1198, version 2.01. It holds 24 reactions and 25 genes.

- 5-Deoxyadenosine + H2O -> 5-deoxyribose + Adenine in the cytosol. 5-deoxyadenosine nuclosidase, no gene assigned.
- N(2)-acetyl-L-ornithine + 2-Oxoglutarate <-> 2-acetamido-5-oxopentanoate + L-glutamate in the cytosol. acetylornithine transaminase (EC 2.6.1.11), encoded by 1158474.3.2007_7.peg.
- N(2)-acetyl-L-ornithine + L-glutamate <-> N-acetyl-L-glutamate(2-) + Ornithine in the cytosol. ornithine transacetylase (EC 2.3.1.35), encoded by 1158474.3.1153_17.peg.
- N-acetyl-L-glutamate(2-) + ATP -> N-acetyl-L-gamma-glutamyl phosphate(3-) + ADP in the cytosol. acetylglutamate kinase (EC 2.7.2.8), encoded by 1158474.3.2006_19_1.peg.
- 2-Oxoglutarate + Ornithine -> L-Glutamate 5-semialdehyde + L-glutamate in the cytosol. ornithine transaminase (EC 2.6.1.13), encoded by U73_RS14140.
- S-Adenosyl-L-methionine + H+ -> S-Adenosylmethioninamine + CO2 in the cytosol. Adenosylmethionine Decarboxylase (EC 4.1.1.50), no gene assigned.
- Allophanate + H2O + 3 H+ -> 2 CO2 + 2 Ammonium in the cytosol. allophanate hydrolase (EC 3.5.1.54), encoded by (U73_RS07505 or U73_RS16705) and (U73_RS07510 or U73_RS16700).
- 4-Guanidinobutanamide + H2O -> 4-Guanidinobutanoate + Ammonium in the cytosol. amidase (EC 3.5.1.4), encoded by U73_RS09905.
- H2O + 2-Phenylacetamide -> Ammonium + phenylacetate in the cytosol. amidase (EC 3.5.1.4), encoded by U73_RS09905.
- Acetamide + H2O -> Acetate + Ammonium in the cytosol. amidase (EC 3.5.1.4), encoded by U73_RS09905.
- Acrylamide + H2O -> acrylate + Ammonium in the cytosol. amidase (EC 3.5.1.4), encoded by U73_RS09905.
- L-arginine + H2O -> L-citrulline + Ammonium in the cytosol. Arginine deiminase (EC 3.5.3.6), encoded by U73_RS12895.
- L-arginine + H+ -> agmatinium(2+) + CO2 in the cytosol. arginine decarboxylase (EC 4.1.1.19), encoded by U73_RS15470.
- agmatinium(2+) + H2O -> Putrescine + Urea in the cytosol. agmatinase (EC 3.5.3.11), no gene assigned.
- H2O + 2 H+ + Urea -> CO2 + 2 Ammonium in the cytosol. urease (EC 3.5.1.5), encoded by (U73_RS11175 and U73_RS11180 and U73_RS11185) or (U73_RS11205 and U73_RS11200 and U73_RS11190 and U73_RS11195).
- ATP + CO2 + Ammonium <-> ADP + Carbamoyl phosphate + 2 H+ in the cytosol. Carbamate kinase (EC 2.7.2.2), encoded by U73_RS12880 or U73_RS05340.
- 2-Oxoglutarate + erythro-4-hydroxy-L-glutamate(1-) -> 4-hydroxy-2-oxoglutarate(2-) + L-glutamate in the cytosol. L-Erythro-4-Hydroxyglutamate:2-Oxoglutarate Aminotransferase (EC 2.6.1.1), encoded by U73_RS09520.
- 5-Methylthioadenosine + H2O -> 5-Methylthio-D-ribose + Adenine in the cytosol. methylthioadenosine nucleosidase (EC 3.2.2.16), encoded by U73_RS07455 and U73_RS07455.
- L-arginine + H+ + NADPH + O2 -> H2O + NADP+ + N-(omega)-Hydroxyarginine in the cytosol. Nitric Oxide Synthase (Intermediate Forming) (EC 1.14.13.39), encoded by U73_RS09415.
- NADPH + 2 N-(omega)-Hydroxyarginine + 2 O2 -> 2 L-citrulline + 2 H2O + H+ + NADP+ + 2 Nitric oxide in the cytosol. N-(omega)-Hydroxyarginine,NADPH:oxygen oxidoreductase (nitric-oxide-forming) (EC 1.14.13.165), encoded by U73_RS09415.
- NADP+ + L-proline <-> 1-Pyrroline-5-carboxylate + 2 H+ + NADPH in the cytosol. L-ProlineNADP+ 5-oxidoreductase (EC 1.5.1.2), encoded by U73_RS06990.
- NAD+ + L-proline -> 1-Pyrroline-5-carboxylate + 2 H+ + NADH in the cytosol. L-ProlineNAD+ 5-Oxidoreductase (EC 1.5.1.2, 1.5.99.8), encoded by U73_RS06990.
- FAD + L-proline -> 1-Pyrroline-5-carboxylate + FADH2 + H+ in the cytosol. Proline Dehydrogenase (EC 1.5.-.-, 1.5.99.8), encoded by U73_RS08255.
- trans-4-hydroxy-L-proline + FAD <-> L-1-Pyrroline-3-hydroxy-5-carboxylate + FADH2 + H+ in the cytosol. Proline dehydrogenase (trans-4-Hydroxy-L-proline) (EC 1.5.99.8), encoded by U73_RS08255.

Genes: 1158474.3.2006_19_1.peg, 1158474.3.2007_7.peg, U73_RS07505, U73_RS16705, U73_RS07510, U73_RS16700, U73_RS09905, U73_RS12895, U73_RS15470, U73_RS12880, U73_RS05340, U73_RS09520, U73_RS07455, U73_RS09415, U73_RS14140, 1158474.3.1153_17.peg, U73_RS06990, U73_RS08255, U73_RS11175, U73_RS11180, U73_RS11185, U73_RS11205, U73_RS11200, U73_RS11190, U73_RS11195